Glycolysis / Gluconeogenesis in Shigella sonnei (strain Ss046)
Subsystem of Path2Models BMID000000140468, a genome-scale metabolic model of Shigella sonnei (strain Ss046). It holds 48 reactions and 86 genes.
The model assigns no subsystems; reactions are grouped by the KEGG pathway of their KEGG reaction, so a group may be only a fragment of its pathway. Arrows are two-way because the pipeline did not curate directions.

reaction | equation | compartment | EC | gene rule | PMID
D-fructose-1,6-bisphosphate D-glyceraldehyde-3-phosphate-lyase (glycerone-phosphate-forming) | D-fructofuranose 1,6-bisphosphate(4-) <-> D-glyceraldehyde 3-phosphate + glycerone phosphate | intracellular | 4.1.2.13 | SSON_2145 or SSON_3077 or MetaCyc_GJJF_2302_MONOMER or MetaCyc_GJJF_2881_MONOMER or MetaCyc_GJJF_4044_MONOMER or MetaCyc_GJJF_2141_MONOMER or MetaCyc_GJJF_3072_MONOMER | -
D-glyceraldehyde-3-phosphate:NAD+ oxidoreductase (phosphorylating) | H(+) + NADH(2-) + 3-phosphonato-D-glyceroyl phosphate(4-) <-> D-glyceraldehyde 3-phosphate + NAD(+) + phosphate | intracellular | 1.2.1.12, 1.2.1.13, 1.2.1.59 | SSON_1384 or SSON_1725 or MetaCyc_GJJF_1380_MONOMER or MetaCyc_GJJF_1721_MONOMER | -
D-glyceraldehyde-3-phosphate aldose-ketose-isomerase | glycerone phosphate <-> D-glyceraldehyde 3-phosphate | intracellular | 5.3.1.1 | SSON_4088 or MetaCyc_GJJF_4083_MONOMER | -
D-glyceraldehyde-3-phosphate:NADP+ oxidoreductase (phosphorylating) | H(+) + 3-phosphonato-D-glyceroyl phosphate(4-) + NADPH <-> NADP(+) + D-glyceraldehyde 3-phosphate + phosphate | intracellular | 1.2.1.13, 1.2.1.59 | SSON_1384 or SSON_1725 or MetaCyc_GJJF_1721_MONOMER or MetaCyc_GJJF_1380_MONOMER | -
D-glyceraldehyde 3-phosphate:NADP+ oxidoreductase | H2O + NADP(+) + D-glyceraldehyde 3-phosphate <-> 2 H(+) + 3-phospho-D-glycerate + NADPH | intracellular | 1.2.1.9 | MetaCyc_GJJF_1721_MONOMER | -
2-Phospho-D-glycerate 2,3-phosphomutase | 3-phospho-D-glycerate <-> 2-phospho-D-glycerate | intracellular | 5.4.2.1, 5.4.2.4 | SSON_0707 or SSON_3793 or SSON_4545 or MetaCyc_GJJF_704_MONOMER or MetaCyc_GJJF_3788_MONOMER or MetaCyc_GJJF_4540_MONOMER | -
2-phospho-D-glycerate hydro-lyase (phosphoenolpyruvate-forming) | H2O + phosphoenolpyruvate <-> 2-phospho-D-glycerate | intracellular | 4.2.1.11 | SSON_2936 or MetaCyc_GJJF_2931_MONOMER | -
ATP:3-phospho-D-glycerate 1-phosphotransferase | 3-phosphonato-D-glyceroyl phosphate(4-) + ADP <-> 3-phospho-D-glycerate + ATP | intracellular | 2.7.2.3 | SSON_3078 or MetaCyc_GJJF_3073_MONOMER | -
Ethanol:NADP+ oxidoreductase | H(+) + NADPH + acetaldehyde <-> ethanol + NADP(+) | intracellular | 1.1.1.1, 1.1.1.184, 1.1.1.191, 1.1.1.2, 1.1.1.21, 1.1.1.215, 1.1.1.263, 1.1.1.265, 1.1.1.283, 1.1.1.71, 1.1.1.72, 1.1.1.79, 1.1.1.91 | SSON_0335 or SSON_1939 or SSON_2533 | -
ethanol:NAD+ oxidoreductase | H(+) + NADH(2-) + acetaldehyde <-> ethanol + NAD(+) | intracellular | 1.1.1.1, 1.1.1.6, 1.1.1.71, 1.1.1.78 | SSON_0335 or SSON_1939 or SSON_2533 | -
ethanol:cytochrome c oxidoreductase | 2 H(+) + 2 ferrocytochrome c + acetaldehyde <-> 2 ferricytochrome c + ethanol | intracellular | 1.1.2.8 | SSON_0335 or SSON_1939 or SSON_2533 | -
ethanol:cytochrome c oxidoreductase | 2 H(+) + 2 a reduced cytochrome cL + acetaldehyde <-> ethanol + 2 Cytochrome cL | intracellular | 1.1.2.7 | SSON_0335 or SSON_1939 or SSON_2533 | -
enzyme N6-(dihydrolipoyl)lysine:NAD+ oxidoreductase | H(+) + NADH(2-) + Enzyme N6-(lipoyl)lysine <-> dihydrolipoylprotein + NAD(+) | intracellular | 1.8.1.4 | SSON_0124 or SSON_0677 or SSON_0678 or SSON_0122 or SSON_0123 | -
acetyl-CoA:enzyme N6-(dihydrolipoyl)lysine S-acetyltransferase | dihydrolipoylprotein + acetyl-CoA(4-) <-> CoA + [Dihydrolipoyllysine-residue acetyltransferase] S-acetyldihydrolipoyllysine | intracellular | 2.3.1.12 | SSON_0123 or SSON_0122 or SSON_0124 | -
R03270 | H(+) + [Dihydrolipoyllysine-residue acetyltransferase] S-acetyldihydrolipoyllysine + Thiamine diphosphate <-> 2-Hydroxyethyl-ThPP + Enzyme N6-(lipoyl)lysine | intracellular | 1.2.4.1 | SSON_0122 or SSON_0123 or SSON_0124 | -
pyruvate:thiamin diphosphate acetaldehydetransferase (decarboxylating) | H(+) + H(+) + pyruvate + Thiamine diphosphate <-> CO(2) + 2-Hydroxyethyl-ThPP | intracellular | 1.2.4.1, 2.2.1.6, 4.1.1.1 | SSON_0122 or SSON_0084 or SSON_0085 or SSON_3624 or SSON_3625 or SSON_3939 or SSON_3940 or SSON_0123 or SSON_0124 or MetaCyc_GJJF_121_MONOMER or MetaCyc_GJJF_854_MONOMER | -
ATP:oxaloacetate carboxy-lyase (transphosphorylating;phosphoenolpyruvate-forming) | CO(2) + ADP + phosphoenolpyruvate <-> ATP + oxaloacetate | intracellular | 4.1.1.49 | SSON_3534 or SSON_4129 or MetaCyc_GJJF_3529_MONOMER | -
GTP:oxaloacetate carboxy-lyase (adding GTP;phosphoenolpyruvate-forming) | H(+) + oxaloacetate + GTP <-> CO(2) + GDP(2-) + phosphoenolpyruvate | intracellular | 4.1.1.32 | SSON_3534 or SSON_4129 | -
pyruvate:ferredoxin 2-oxidoreductase (CoA-acetylating) | H(+) + CO(2) + reduced ferredoxin + acetyl-CoA(4-) <-> CoA + oxidized ferredoxin + pyruvate | intracellular | 1.2.7.-, 1.2.7.1 | SSON_0122 or SSON_0123 or SSON_0124 or SSON_0805 or SSON_0904 or SSON_3271 or SSON_1747 | -
ATP:pyruvate 2-O-phosphotransferase | pyruvate + ATP <-> H(+) + ADP + phosphoenolpyruvate | intracellular | 2.7.1.40 | SSON_1294 or SSON_1480 or SSON_2600 or SSON_1457 or MetaCyc_GJJF_1290_MONOMER or MetaCyc_GJJF_1476_MONOMER | -
ITP:oxaloacetate carboxy-lyase (adding ITP; phosphoenolpyruvate-forming) | H(+) + CO(2) + phosphoenolpyruvate + IDP <-> ITP(3-) + oxaloacetate | intracellular | 4.1.1.32, 4.1.1.49 | SSON_3534 or SSON_4129 | -
(S)-Lactate:NAD+ oxidoreductase | H(+) + NADH(2-) + pyruvate <-> (S)-lactate + NAD(+) | intracellular | 1.1.1.27 | SSON_3800 or MetaCyc_GJJF_3373_MONOMER | -
Acetaldehyde:NAD+ oxidoreductase | H2O + acetaldehyde + NAD(+) <-> 2 H(+) + NADH(2-) + acetate | intracellular | 1.17.1.4, 1.2.1.18, 1.2.1.19, 1.2.1.21, 1.2.1.22, 1.2.1.24, 1.2.1.28, 1.2.1.3, 1.2.1.31, 1.2.1.32, 1.2.1.36, 1.2.1.39, 1.2.1.41, 1.2.1.46, 1.2.1.47, 1.2.1.48, 1.2.1.5, 1.2.1.69, 1.2.1.8, 1.5.1.12 | MetaCyc_GJJF_1836_MONOMER | -
Acetate:CoA ligase (AMP-forming) | diphosphate(3-) + AMP + acetyl-CoA(4-) <-> CoA + acetate + ATP | intracellular | 6.2.1.1 | SSON_4250 or MetaCyc_GJJF_4245_MONOMER | -
Acetate:CoA ligase (ADP-forming) | CoA + acetate + ATP <-> acetyl-CoA(4-) + ADP + phosphate | intracellular | 6.2.1.13 | SSON_4250 | -
ATP:D-fructose-6-phosphate 1-phosphotransferase | H(+) + D-fructofuranose 1,6-bisphosphate(4-) + ADP <-> ATP + beta-D-fructofuranose 6-phosphate(2-) | intracellular | 2.7.1.11 | SSON_1434 or SSON_4085 or SSON_4094 or SSON_4413 or MetaCyc_GJJF_1430_MONOMER or MetaCyc_GJJF_4080_MONOMER | -
D-Fructose-1,6-bisphosphate 1-phosphohydrolase | H2O + D-fructofuranose 1,6-bisphosphate(4-) <-> beta-D-fructofuranose 6-phosphate(2-) + phosphate | intracellular | 3.1.3.11 | SSON_4094 or SSON_4413 or SSON_1434 or SSON_4085 or MetaCyc_GJJF_4089_MONOMER or MetaCyc_GJJF_4408_MONOMER | -
alpha-D-Glucose 6-phosphate ketol-isomerase | beta-D-fructofuranose 6-phosphate(2-) <-> alpha-D-glucose 6-phosphate(2-) | intracellular | 5.3.1.9 | SSON_4203 or MetaCyc_GJJF_4198_MONOMER | -
Protein-N(pai)-phosphohistidine:sugar N(pai)-phosphotransferase | 2 H(+) + alpha-D-glucose 6-phosphate(2-) + Protein histidine <-> D-glucopyranose + Protein N(pi)-phospho-L-histidine | intracellular | 2.7.1.69 | SSON_1121 or SSON_1537 or SSON_2506 | -
Protein-N(pai)-phosphohistidine:sugar N(pai)-phosphotransferase | 2 H(+) + arbutin 6-phosphate + Protein histidine <-> hydroquinone O-beta-D-glucopyranoside + Protein N(pi)-phospho-L-histidine | intracellular | 2.7.1.69 | SSON_2506 or SSON_2859 or SSON_3634 | -
Protein-N(pai)-phosphohistidine:sugar N(pai)-phosphotransferase | 2 H(+) + salicin-6-phosphate + Protein histidine <-> salicin + Protein N(pi)-phospho-L-histidine | intracellular | 2.7.1.69 | SSON_2506 or SSON_2859 | -
alpha-D-Glucose 1-phosphate 1,6-phosphomutase | alpha-D-glucose 6-phosphate(2-) <-> alpha-D-glucose 1-phosphate(2-) | intracellular | 5.4.2.10, 5.4.2.2, 5.4.2.5, 5.4.2.6, 5.4.2.8 | SSON_0642 or MetaCyc_GJJF_639_MONOMER | -
alpha-D-glucose-1-phosphate phosphohydrolase | H2O + alpha-D-glucose 1-phosphate(2-) <-> phosphate + alpha-D-glucose | intracellular | 3.1.3.10 | SSON_1012 | -
D-glucose 1-epimerase | beta-D-glucose <-> alpha-D-glucose | intracellular | 5.1.3.3 | SSON_0708 or MetaCyc_GJJF_705_MONOMER | -
ATP:alpha-D-glucose 6-phosphotransferase | H(+) + alpha-D-glucose 6-phosphate(2-) + ADP <-> ATP + alpha-D-glucose | intracellular | 2.7.1.1, 2.7.1.2 | SSON_2480 | -
alpha-D-Glucose 6-phosphate phosphohydrolase | H2O + alpha-D-glucose 6-phosphate(2-) <-> phosphate + alpha-D-glucose | intracellular | 3.1.3.9 | SSON_2480 | -
Polyphosphate:D-glucose 6-phosphotransferase | an oligophosphate + alpha-D-glucose <-> an oligophosphate + alpha-D-glucose 6-phosphate(2-) | intracellular | 2.7.1.63 | SSON_2480 | -
Polyphosphate:D-glucose 6-phosphotransferase | beta-D-glucose + an oligophosphate <-> an oligophosphate + beta-D-glucose 6-phosphate(2-) | intracellular | 2.7.1.63 | SSON_2480 | -
D-glucose-6-phosphate aldose-ketose-isomerase | beta-D-fructofuranose 6-phosphate(2-) <-> beta-D-glucose 6-phosphate(2-) | intracellular | 5.3.1.9 | SSON_4203 or MetaCyc_GJJF_4198_MONOMER | -
ATP:beta-D-glucose 6-phosphotransferase | H(+) + beta-D-glucose 6-phosphate(2-) + ADP <-> beta-D-glucose + ATP | intracellular | 2.7.1.1, 2.7.1.2 | SSON_2480 or MetaCyc_GJJF_2476_MONOMER | -
ADP:D-glucose 6-phosphotransferase | H(+) + AMP + beta-D-glucose 6-phosphate(2-) <-> beta-D-glucose + ADP | intracellular | 2.7.1.147 | SSON_2480 | -
alpha-D-Glucose 6-phosphate ketol-isomerase | alpha-D-glucose 6-phosphate(2-) <-> beta-D-glucose 6-phosphate(2-) | intracellular | 5.1.3.15, 5.3.1.9 | SSON_4203 or SSON_1382 | -
Arbutin 6-phosphate glucohydrolase | H2O + arbutin 6-phosphate <-> hydroquinone + beta-D-glucose 6-phosphate(2-) | intracellular | 3.2.1.86 | SSON_1424 or SSON_1595 or SSON_2860 or SSON_3054 or MetaCyc_GJJF_3049_MONOMER or MetaCyc_GJJF_1591_MONOMER | -
Salicin 6-phosphate glucohydrolase | H2O + salicin-6-phosphate <-> salicyl alcohol + beta-D-glucose 6-phosphate(2-) | intracellular | 3.2.1.86 | SSON_1424 or SSON_1595 or SSON_2860 or SSON_3054 or MetaCyc_GJJF_3049_MONOMER or MetaCyc_GJJF_1591_MONOMER | -
ADP:D-glucose 6-phosphotransferase | H(+) + AMP + alpha-D-glucose 6-phosphate(2-) <-> ADP + alpha-D-glucose | intracellular | 2.7.1.147 | SSON_2480 | -
D-Glucose-1-phosphate:D-glucose-1-phosphate 6-phosphotransferase | alpha-D-glucose 1,6-bisphosphate(4-) + alpha-D-glucose <-> 2 alpha-D-glucose 1-phosphate(2-) | intracellular | 2.7.1.41 | SSON_1012 | -
ADP:D-fructose-6-phosphate 1-phosphotransferase | H(+) + AMP + D-fructofuranose 1,6-bisphosphate(4-) <-> ADP + beta-D-fructofuranose 6-phosphate(2-) | intracellular | 2.7.1.146 | SSON_1434 or SSON_4085 or SSON_4094 or SSON_4413 | -
3-phospho-D-glycerate 1,2-phosphomutase | H(+) + 2,3-bisphosphonato-D-glycerate(5-) <-> 3-phosphonato-D-glyceroyl phosphate(4-) | intracellular | 5.4.2.1, 5.4.2.4 | MetaCyc_GJJF_704_MONOMER | -

Genes: SSON_2145, SSON_3077, MetaCyc_GJJF_2302_MONOMER, MetaCyc_GJJF_2881_MONOMER, MetaCyc_GJJF_4044_MONOMER, MetaCyc_GJJF_2141_MONOMER, MetaCyc_GJJF_3072_MONOMER, SSON_0335, SSON_1939, SSON_2533, SSON_0122, SSON_0084, SSON_0085, SSON_3624, SSON_3625, SSON_3939, SSON_3940, SSON_0123, SSON_0124, MetaCyc_GJJF_121_MONOMER, MetaCyc_GJJF_854_MONOMER, SSON_1294, SSON_1480, SSON_2600, SSON_1457, MetaCyc_GJJF_1290_MONOMER, MetaCyc_GJJF_1476_MONOMER, SSON_2936, MetaCyc_GJJF_2931_MONOMER, SSON_0707, SSON_3793, SSON_4545, MetaCyc_GJJF_704_MONOMER, MetaCyc_GJJF_3788_MONOMER, MetaCyc_GJJF_4540_MONOMER, SSON_1384, SSON_1725, MetaCyc_GJJF_1380_MONOMER, MetaCyc_GJJF_1721_MONOMER, SSON_4088, MetaCyc_GJJF_4083_MONOMER, SSON_1434, SSON_4085, SSON_4094, SSON_4413, MetaCyc_GJJF_1430_MONOMER, MetaCyc_GJJF_4080_MONOMER, MetaCyc_GJJF_4089_MONOMER, MetaCyc_GJJF_4408_MONOMER, SSON_1121, SSON_1537, SSON_2506, SSON_4203, MetaCyc_GJJF_4198_MONOMER, SSON_0642, MetaCyc_GJJF_639_MONOMER, SSON_2480, MetaCyc_GJJF_2476_MONOMER, SSON_1382, SSON_0708, MetaCyc_GJJF_705_MONOMER, SSON_1012, SSON_0677, SSON_0678, SSON_3078, MetaCyc_GJJF_3073_MONOMER, SSON_2859, SSON_3634, SSON_1424, SSON_1595, SSON_2860, SSON_3054, MetaCyc_GJJF_3049_MONOMER, MetaCyc_GJJF_1591_MONOMER, SSON_3534, SSON_4129, MetaCyc_GJJF_3529_MONOMER, SSON_4250, MetaCyc_GJJF_4245_MONOMER, SSON_3800, MetaCyc_GJJF_3373_MONOMER, SSON_0805, SSON_0904, SSON_3271, SSON_1747, MetaCyc_GJJF_1836_MONOMER